Fatty Acid Degradation in Streptococcus sp. FDAARGOS_520
Subsystem of 2420308.3 (emmamglass/Bacterial_Pathogens_GENRE_Database), a genome-scale metabolic model of Streptococcus sp. FDAARGOS_520. It holds 4 reactions and 7 genes.
The model file names no subsystems; reactions are grouped by the subsystem or pathway that their identifiers have in BiGG, VMH, KEGG or MetaCyc, so a group may be only a fragment of its pathway.
Identifiers like sag:SAG0054 are KEGG genes, often of other species, which seem to stand in for this genome's matching genes.

1. primary_alcohol:NAD+ oxidoreductase (rxn05871_c), EC 1.1.1.1, 1.1.1.71
   1-Alcohol + NAD <=> RCHO + NADH + H+  (cytosol)
   Genes: sag:SAG0054 or sag:SAG0428 or sag:SAG0053 or std:SPPN_10495

2. Probable Enoyl-Coa Hydratase/Isomerase (rxn34630_c), EC 4.2.1.-, 4.2.1.17, 4.2.1.55
   Crotonyl-CoA + H2O <=> (S)-3-Hydroxybutyryl-CoA  (cytosol)
   Genes: dex:HWD60_13890

3. Long-Chain-3-Hydroxyacyl-Coa Dehydrogenase (rxn27455_c), EC 1.1.1.211, 1.1.1.35
   NAD + (S)-3-Hydroxybutyryl-CoA <=> NADH + H+ + Acetoacetyl-CoA  (cytosol)
   Genes: sag:SAG1673

4. Acetyl-Coa C-Acyltransferase, Putative / 3-Ketoacyl-Coa Thiolase, Putative (rxn31210_c), EC 2.3.1.9
   2 Acetyl-CoA <=> Acetoacetyl-CoA + CoA  (cytosol)
   Genes: sag:SAG0466

Genes: sag:SAG0054, sag:SAG0428, sag:SAG0053, std:SPPN_10495, dex:HWD60_13890, sag:SAG0466, sag:SAG1673